1348429.0 (lanl/friendlyNets): Alanine, aspartate and glutamate metabolism
Organism: Effusibacillus lacus
19 reactions and 36 genes.
The model file names no subsystems; reactions are grouped by the subsystem or pathway that their identifiers have in BiGG, VMH, KEGG or MetaCyc, so a group may be only a fragment of its pathway.

- L-Alanine + Glyoxalate ⇌ Pyruvate + Glycine in the cytosol. L-Alanine:glyoxylate aminotransferase (EC 2.6.1.44), encoded by WP_231705709.1.
- H2O + NAD + L-Alanine ⇌ NADH + NH3 + Pyruvate + H+ in the cytosol. L-Alanine:NAD+ oxidoreductase (deaminating) (EC 1.4.1.1), encoded by WP_096180308.1 or WP_096184210.1.
- H2O + 2 ATP + CO2 + NH3 → Carbamoylphosphate + 2 ADP + Phosphate + 3 H+ in the cytosol. Carbon-dioxide:ammonia ligase (ADP-forming,carbamate-phosphorylating) (EC 6.3.4.16, 6.3.4.16-), encoded by WP_096181258.1.
- 2 H2O + NADP + 1-Pyrroline-5-carboxylate ⇌ NADPH + L-Glutamate + H+ in the cytosol. (S)-1-pyrroline-5-carboxylate:NADP+ oxidoreductase (EC 1.5.1.12), encoded by WP_096181979.1.
- L-Glutamine + D-fructose-6-phosphate ⇌ L-Glutamate + D-Glucosamine phosphate in the cytosol. L-glutamine:D-fructose-6-phosphate isomerase (deaminating) (EC 2.6.1.16), encoded by WP_096182247.1 or WP_096180091.1.
- H2O + NAD + L-Glutamate ⇌ NADH + NH3 + 2-Oxoglutarate + H+ in the cytosol. L-Glutamate:NAD+ oxidoreductase (deaminating) (EC 1.4.1.2, 1.4.1.3, 1.4.1.4), encoded by WP_096180899.1 or WP_096181390.1.
- GABA + 2-Oxoglutarate ⇌ L-Glutamate + 4-Oxobutanoate in the cytosol. 4-Aminobutanoate:2-oxoglutarate aminotransferase (EC 2.6.1.19), encoded by WP_096180671.1 or WP_096182595.1.
- ATP + NH3 + L-Glutamate → ADP + Phosphate + L-Glutamine + H+ in the cytosol. L-Glutamate:ammonia ligase (ADP-forming) (EC 6.3.1.2), encoded by WP_231705883.1 or WP_096181771.1 or WP_096183887.1 or WP_231705670.1.
- L-Glutamine + H2O + ATP + L-Aspartate → L-Asparagine + PPi + AMP + L-Glutamate + 2 H+ in the cytosol. L-aspartate:L-glutamine amido-ligase (AMP-forming) (EC 6.3.5.4), encoded by WP_096182593.1 or WP_096184464.1 or WP_096181631.1.
- H2O + NADP + L-Glutamate ⇌ NADPH + NH3 + 2-Oxoglutarate + H+ in the cytosol. L-Glutamate:NADP+ oxidoreductase (deaminating) (EC 1.4.1.3, 1.4.1.4), encoded by WP_096180899.1 or WP_096182652.1.
- 2-Oxoglutarate + L-Aspartate ⇌ L-Glutamate + Oxaloacetate in the cytosol. L-Aspartate:2-oxoglutarate aminotransferase (EC 2.6.1.1), encoded by WP_096181880.1 or WP_172899699.1 or WP_096181225.1 or WP_096180871.1 or WP_096180689.1 or WP_096182825.1.
- NADP + 2 L-Glutamate ⇌ NADPH + 2-Oxoglutarate + L-Glutamine + H+ in the cytosol. L-Glutamate:NADP+ oxidoreductase (transaminating) (EC 1.4.1.13), encoded by WP_096182652.1.
- H2O + L-Glutamine → NH3 + L-Glutamate in the cytosol. L-Glutamine amidohydrolase (EC 3.5.1.2, 3.5.1.38, 6.3.5.4), encoded by WP_096182556.1 or WP_096182695.1 or WP_096182696.1 or WP_096182557.1.
- H2O + L-Asparagine → NH3 + L-Aspartate in the cytosol. L-Asparagine amidohydrolase (EC 3.5.1.1, 3.5.1.38), encoded by WP_096181391.1.
- H2O + O2 + L-Aspartate → H2O2 + NH3 + Oxaloacetate in the cytosol. L-Aspartic acid:oxygen oxidoreductase (deaminating) (EC 1.4.3.16, 1.4.3.2), encoded by WP_096182077.1.
- Citrulline + ATP + L-Aspartate → PPi + AMP + 2 H+ + L-Argininosuccinate in the cytosol. L-Citrulline:L-aspartate ligase (AMP-forming) (EC 6.3.4.5), encoded by WP_096182554.1.
- L-Argininosuccinate ⇌ L-Arginine + Fumarate in the cytosol. 2-(Nomega-L-arginino)succinate arginine-lyase (fumarate-forming) (EC 4.3.2.1), encoded by WP_096182553.1.
- L-Aspartate ⇌ NH3 + Fumarate in the cytosol. L-Aspartate ammonia-lyase (EC 3.5.1.38, 4.3.1.1), encoded by WP_096182207.1.
- 4-Oxobutanoate + H2O + NADP → Succinate + NADPH + 2 H+ in the cytosol. Succinate-semialdehyde:NADP+ oxidoreductase (EC 1.2.1.16, 1.2.1.79), encoded by WP_096180705.1 or WP_096180743.1.

Genes: WP_096180705.1, WP_096180743.1, WP_096182077.1, WP_096182593.1, WP_096184464.1, WP_096181631.1, WP_096182553.1, WP_231705709.1, WP_096182247.1, WP_096180091.1, WP_096180899.1, WP_096181390.1, WP_096180671.1, WP_096182595.1, WP_231705883.1, WP_096181771.1, WP_096183887.1, WP_231705670.1, WP_096181258.1, WP_096182556.1, WP_096182695.1, WP_096182696.1, WP_096182557.1, WP_096182652.1, WP_096180308.1, WP_096184210.1, WP_096181880.1, WP_172899699.1, WP_096181225.1, WP_096180871.1, WP_096180689.1, WP_096182825.1, WP_096182554.1, WP_096181391.1, WP_096182207.1, WP_096181979.1